Xylene degradation - Bacillus cereus F837/76
KEGG pathway bcf00622
Organism: Bacillus cereus F837/76 (Prokaryotes > Bacteria > Bacilli > Bacillus)
The steps and any description are KEGG's general ones. This genome's genes are matched to them by orthology.
Class: Metabolism > Xenobiotics biodegradation and metabolism

Reactions:
- 2-Hydroxy-2,4-pentadienoate => 4-Hydroxy-2-oxopentanoate. 2-Hydroxy-2,4-pentadienoate + H2O <=> 4-Hydroxy-2-oxopentanoate (R02601, EC 4.2.1.80). Catalysed by 2-keto-4-pentenoate hydratase: bcf_10205.
- 4-Hydroxy-2-oxopentanoate => Pyruvate + Acetaldehyde. Acetaldehyde + Pyruvate <=> 4-Hydroxy-2-oxopentanoate (R00750, EC 4.1.3.39). Catalysed by 4-hydroxy 2-oxovalerate aldolase: bcf_10215.
- Acetaldehyde <=> Acetyl-CoA. Acetaldehyde + CoA + NAD+ <=> Acetyl-CoA + NADH + H+ (R00228, EC 1.2.1.10). Catalysed by acetaldehyde dehydrogenase: bcf_10210.
- 4-Methylcatechol => 2-Hydroxy-5-methyl-cis,cis-muconic semialdehyde. 4-Methylcatechol + Oxygen <=> 2-Hydroxy-5-methyl-cis,cis-muconic semialdehyde (R05295, EC 1.13.11.2). Catalysed by catechol 2,3-dioxygenase: bcf_17400, bcf_21685.
- 2-Hydroxy-5-methyl-cis,cis-muconic semialdehyde => 2-Hydroxy-5-methyl-cis,cis-muconate. 2-Hydroxy-5-methyl-cis,cis-muconic semialdehyde + NAD+ + H2O <=> 2-Hydroxy-5-methyl-cis,cis-muconate + NADH + H+ (R05353, EC 1.2.1.85). Catalysed by aminomuconate-semialdehyde/2-hydroxymuconate-6-semialdehyde dehydrogenase: bcf_10200.
- 2-Hydroxy-5-methyl-cis,cis-muconate <=> 2-Oxo-5-methyl-cis-muconate (R05389, EC 5.3.2.6). Catalysed by 4-oxalocrotonate tautomerase: bcf_10225, bcf_27000.
- 2-Oxo-5-methyl-cis-muconate => 2-Hydroxy-cis-hex-2,4-dienoate. 2-Oxo-5-methyl-cis-muconate <=> 2-Hydroxy-cis-hex-2,4-dienoate + CO2 (R05374, EC 4.1.1.77). Catalysed by 2-oxo-3-hexenedioate decarboxylase: bcf_10220.
- 2,3-Dihydroxytoluene => 2-Hydroxy-6-keto-2,4-heptadienoate. 2,3-Dihydroxytoluene + Oxygen <=> 2-Hydroxy-6-keto-2,4-heptadienoate (R04089, EC 1.13.11.2). Catalysed by catechol 2,3-dioxygenase: bcf_17400, bcf_21685.

Modules complete in this genome:
- Catechol meta-cleavage, catechol => acetyl-CoA / 4-methylcatechol => propanoyl-CoA (M00569)
